One subsystem of Methanosarcina_barkeri_str._fusaro_SEED_model (yw595/SEED), a genome-scale metabolic model of Methanosarcina barkeri str. Fusaro: 13 reactions and 13 genes.
The model file names no subsystems; reactions are grouped by the subsystem or pathway that their identifiers have in BiGG, VMH, KEGG or MetaCyc, so a group may be only a fragment of its pathway.

1. S-Adenosyl-L-homocysteine hydrolase, EC 3.3.1.1
   H2O + S-Adenosyl-homocysteine <-> Homocysteine + Adenosine  (cytosol)
   Genes: peg.3486

2. O-Acetyl-L-homoserine acetate-lyase (adding methanethiol), EC 2.5.1.49
   H2S2O3 + O-Acetyl-L-homoserine + trdrd <-> Acetate + Sulfite + Homocysteine + trdox  (cytosol)
   Genes: peg.2691

3. 5-Methyltetrahydropteroyltri-L-glutamate:L-homocysteine, EC 2.1.1.14
   Homocysteine + 5-Methyltetrahydropteroyltri-L-glutamate <-> L-Methionine + Tetrahydropteroyltri-L-glutamate  (cytosol)
   Genes: peg.1033 and peg.1034

4. L-methionine:oxidized-thioredoxin S-oxidoreductase, EC 1.8.4.13
   H2O + L-Methionine + trdox <-> L-Methionine S-oxide + trdrd  (cytosol)
   Genes: peg.1663

5. ATP:L-methione S-adenosyltransferase, EC 2.5.1.6
   H2O + ATP + L-Methionine -> Phosphate + PPi + S-Adenosyl-L-methionine  (cytosol)
   Genes: (peg.1319) or (peg.2796)

6. O-Succinyl-L-homoserine succinate-lyase (adding cysteine), EC 2.5.1.48
   H2S + O-Succinyl-L-homoserine <-> Succinate + H+ + Homocysteine  (cytosol)
   Genes: peg.2691

7. serine O-acetyltransferase, EC 2.3.1.30
   Acetyl-CoA + L-Serine -> CoA + O-Acetyl-L-serine  (cytosol)
   Genes: peg.2686

8. O3-Acetyl-L-serine acetate-lyase (adding hydrogen sulfide), EC 2.5.1.65
   H2S + O-Acetyl-L-serine -> Acetate + H+ + L-Cysteine  (cytosol)
   Genes: peg.2687

9. Acetyl-CoA:L-homoserine O-acetyltransferase, EC 2.3.1.31
   Acetyl-CoA + L-Homoserine -> CoA + O-Acetyl-L-homoserine  (cytosol)
   Genes: peg.2692

10. O-Acetyl-L-homoserine acetate-lyase (adding methanethiol), EC 2.5.1.49
   H2S + O-Acetyl-L-homoserine -> Acetate + H+ + Homocysteine  (cytosol)
   Genes: peg.2691

11. 5'-Methylthioadenosine:orthophosphate, EC 2.4.2.28
   Phosphate + H+ + 5-Methylthioadenosine <-> Adenine + methylthioribose-1-phosphate  (cytosol)
   Genes: peg.2768

12. 5-Methylthio-5-deoxy-D-ribose-1-phosphate ketol-isomerase, EC 5.3.1.23
   methylthioribose-1-phosphate <-> methylthioribulose-1-phosphate  (cytosol)
   Genes: peg.1052

13. O-Succinyl-L-homoserine succinate-lyase (adding cysteine), EC 2.5.1.48
   H2O + O-Succinyl-L-homoserine -> NH3 + Succinate + H+ + 2-Oxobutyrate  (cytosol)
   Genes: AUTOCOMPLETION

Subsystem: Cysteine and methionine metabolism